Flagellar assembly - Elizabethkingia sp. JS20170427COW
KEGG pathway elt02040
Organism: Elizabethkingia sp. JS20170427COW (Prokaryotes > Bacteria > Bacteroidota > Elizabethkingia)
Projected from a reference pathway through KEGG orthologs, so not all of it need apply to this organism.
Class: Cellular Processes > Cell motility

## Genes
- FGE20_01005: hypothetical protein [K02557]
- FGE20_09640: RNA polymerase sigma factor RpoD/SigA [K03086]
- rpoN (FGE20_02445): RNA polymerase factor sigma-54 [K03092]
